1896989.0 (lanl/friendlyNets): Cysteine and methionine metabolism
Organism: Clostridium sp. CAG:354_28_25
8 reactions and 4 genes.
The model file names no subsystems; reactions are grouped by the subsystem or pathway that their identifiers have in BiGG, VMH, KEGG or MetaCyc, so a group may be only a fragment of its pathway.

- 5-Methylthioadenosine + H2O <-> Adenine + 5-Methylthio-D-ribose in the cytosol. Methylthioadenosine methylthioribohydrolase (EC 3.2.2.16, 3.2.2.9), encoded by OKZ59773.1 and OKZ59773.1.
- S-Adenosyl-homocysteine + H2O <-> S-Ribosylhomocysteine + Adenine in the cytosol. S-Adenosyl-L-homocysteine homocysteinylribohydrolase (EC 3.2.2.9), encoded by OKZ59773.1.
- H2S + O-Acetyl-L-serine -> Acetate + L-Cysteine in the cytosol. O3-acetyl-L-serine:hydrogen-sulfide 2-amino-2-carboxyethyltransferase (EC 2.5.1.47, 2.5.1.65), encoded by OKZ60214.1.
- 2-Oxoglutarate + L-Cysteine <-> Mercaptopyruvate + L-Glutamate in the cytosol. L-Cysteine:2-oxoglutarate aminotransferase (EC 2.6.1.1, 2.6.1.3), encoded by OKZ59819.1.
- 2-Oxoglutarate + L-Cysteine -> D-Glutamate + Mercaptopyruvate in the cytosol. L-cysteine:2-oxoglutarate aminotransferase (EC 2.6.1.1), no gene assigned.
- L-Methionine + H2O + ATP -> S-Adenosyl-L-methionine + Phosphate + PPi + H+ in the cytosol. ATP:L-methionine S-adenosyltransferase (EC 2.5.1.6), encoded by OKZ60914.1.
- Dehydroalanine + H2O -> L-Serine in the cytosol. L-Serine hydro-lyase (deaminating) (EC 4.3.1.17), no gene assigned.
- H2O + S-Adenosyl-homocysteine -> Homocysteine + Adenosine in the cytosol. S-Adenosyl-L-homocysteine hydrolase (EC 3.3.1.1), no gene assigned.

Genes: OKZ59773.1, OKZ60214.1, OKZ60914.1, OKZ59819.1